# Biosynthesis of secondary metabolites - Flavobacterium plurextorum (part 2 of 2)
KEGG pathway fplu01110
Organism: Flavobacterium plurextorum (Prokaryotes > Bacteria > Bacteroidota > Flavobacterium)
The steps and any description are KEGG's general ones. This genome's genes are matched to them by orthology.

Further reactions:
  Phoenicoxanthin <=> Astaxanthin. Phoenicoxanthin + 2 Reduced ferredoxin + H+ + Oxygen <=> Astaxanthin + 2 Oxidized ferredoxin + H2O (R07572, EC 1.14.15.24). Catalysed by beta-carotene 3-hydroxylase: NLG42_00350.
  L-Arogenate <=> L-Phenylalanine. L-Arogenate <=> L-Phenylalanine + H2O + CO2 (R00691, EC 4.2.1.51). Catalysed by prephenate dehydratase: NLG42_02480.
  L-Histidine => Hercynine. L-Histidine + 3 S-Adenosyl-L-methionine + H+ <=> Hercynine + 3 S-Adenosyl-L-homocysteine (R01169, EC 2.1.1.44). Catalysed by L-histidine Nalpha-methyltransferase: NLG42_21980.
  trans,trans-Farnesyl diphosphate <=> di-trans,poly-cis-Undecaprenyl diphosphate. trans,trans-Farnesyl diphosphate + 8 Isopentenyl diphosphate <=> di-trans,poly-cis-Undecaprenyl diphosphate + 8 Diphosphate (R06447, EC 2.5.1.31). Catalysed by undecaprenyl diphosphate synthase: NLG42_08180.
  trans,trans-Farnesyl diphosphate <=> all-trans-Octaprenyl diphosphate. trans,trans-Farnesyl diphosphate + 5 Isopentenyl diphosphate <=> all-trans-Octaprenyl diphosphate + 5 Diphosphate (R09248, EC 2.5.1.90). Catalysed by octaprenyl-diphosphate synthase: NLG42_08685.
  Acyl-carrier protein + Malonyl-CoA <=> Malonyl-[acyl-carrier protein]. Malonyl-CoA + Acyl-carrier protein <=> CoA + Malonyl-[acyl-carrier protein] (R01626, EC 2.3.1.39). Catalysed by [acyl-carrier-protein] S-malonyltransferase: fabD (NLG42_08405).
  Acetyl-CoA <=> Malonyl-CoA. ATP + Acetyl-CoA + HCO3- <=> ADP + Orthophosphate + Malonyl-CoA (R00742, EC 6.4.1.2). Catalysed by acetyl-CoA carboxylase, biotin carboxylase subunit: accC (NLG42_02970); acetyl-CoA carboxylase carboxyl transferase subunit alpha: NLG42_00210; acetyl-CoA carboxylase carboxyl transferase subunit beta: accD (NLG42_07020); acetyl-CoA carboxylase biotin carboxyl carrier protein: accB (NLG42_02975).
  Acetaldehyde <=> Acetate. Acetaldehyde + NAD+ + H2O <=> Acetate + NADH + H+ (R00710, EC 1.2.1.3). Catalysed by aldehyde dehydrogenase (NAD+): NLG42_22660.
  Acetate <=> Acetyl-CoA. ATP + Acetate + CoA <=> AMP + Diphosphate + Acetyl-CoA (R00235, EC 6.2.1.1). Catalysed by acetyl-CoA synthetase: acs (NLG42_15795).
  Propanoyl-CoA + Acetyl-CoA <=> 2-Methylacetoacetyl-CoA. Propanoyl-CoA + Acetyl-CoA <=> CoA + 2-Methylacetoacetyl-CoA (R00927, EC 2.3.1.16). Catalysed by acetyl-CoA acyltransferase: NLG42_22775.
  cis-beta-D-Glucosyl-2-hydroxycinnamate <=> cis-2-Hydroxycinnamate. cis-beta-D-Glucosyl-2-hydroxycinnamate + H2O <=> cis-2-Hydroxycinnamate + D-Glucose (R04998, EC 3.2.1.21). Catalysed by beta-glucosidase: NLG42_07545, bglX (NLG42_14480), NLG42_17080, NLG42_17825, NLG42_17905, NLG42_19740; beta-glucosidase: NLG42_23355.
  Acetaldehyde <=> Acetate. Acetaldehyde + NADP+ + H2O <=> Acetate + NADPH + H+ (R00711, EC 1.2.1.-). Catalysed by aldehyde dehydrogenase: NLG42_16480.
  Malonyl-CoA <=> Dodecanoyl-[acyl-carrier protein]. Malonyl-CoA + Acetyl-CoA <=> Dodecanoyl-[acyl-carrier protein] (R11671). Catalysed by 3-oxoacyl-[acyl-carrier protein] reductase: fabG (NLG42_05140), fabG (NLG42_15645), NLG42_21655; [acyl-carrier-protein] S-malonyltransferase: fabD.
  L-Aspartate <=> Oxaloacetate. L-Aspartate + 2-Oxoglutarate <=> Oxaloacetate + L-Glutamate (R00355, EC 2.6.1.1). Catalysed by aspartate aminotransferase: NLG42_08480, NLG42_11835.
  Oxaloacetate <=> Phosphoenolpyruvate. ATP + Oxaloacetate <=> ADP + Phosphoenolpyruvate + CO2 (R00341, EC 4.1.1.49). Catalysed by phosphoenolpyruvate carboxykinase (ATP): pckA (NLG42_06530).
  Pyruvate <=> Phosphoenolpyruvate. ATP + Pyruvate <=> ADP + Phosphoenolpyruvate (R00200, EC 2.7.1.40). Catalysed by pyruvate kinase: pyk (NLG42_05470).
  Pyruvate <=> Acetyl-CoA. Pyruvate + CoA + NAD+ <=> Acetyl-CoA + CO2 + NADH + H+ (R00209, EC 1.2.1.104). Catalysed by pyruvate dehydrogenase E1 component subunit alpha: pdhA (NLG42_07470); pyruvate dehydrogenase E1 component subunit beta: NLG42_07095; dihydrolipoyl dehydrogenase: lpdA; pyruvate dehydrogenase E2 component (dihydrolipoyllysine-residue acetyltransferase): NLG42_07465.
  L-Tyrosine <=> 3-(4-Hydroxyphenyl)pyruvate. L-Tyrosine + 2-Oxoglutarate <=> 3-(4-Hydroxyphenyl)pyruvate + L-Glutamate (R00734, EC 2.6.1.1, 2.6.1.9). Catalysed by aspartate aminotransferase: NLG42_08480, NLG42_11835; histidinol-phosphate aminotransferase: NLG42_01025, hisC.
  all-trans-Neurosporene <=> beta-Zeacarotene (R04801, EC 5.5.1.19). Catalysed by lycopene beta-cyclase: NLG42_04270.
  Dimethylallyl diphosphate <=> tRNA containing 6-isopentenyladenosine. Dimethylallyl diphosphate + tRNA adenine <=> Diphosphate + tRNA containing 6-isopentenyladenosine (R01122, EC 2.5.1.75). Catalysed by tRNA dimethylallyltransferase: miaA (NLG42_14800).
  Menaquinone <=> Menaquinol. Menaquinone + H+ + NADH <=> Menaquinol + NAD+ (R02964, EC 1.6.5.2). Catalysed by NAD(P)H dehydrogenase (quinone): NLG42_20790.
  Phylloquinol <=> Phylloquinone. Phylloquinone + NADH + H+ <=> Phylloquinol + NAD+ (R03816, EC 1.6.5.2). Catalysed by NAD(P)H dehydrogenase (quinone): NLG42_20790.
  Diacetyl <=> (S)-Acetoin. Diacetyl + NADH + H+ <=> (S)-Acetoin + NAD+ (R09078, EC 1.1.1.304). Catalysed by meso-butanediol dehydrogenase / (S,S)-butanediol dehydrogenase / diacetyl reductase: NLG42_16120.
  L-Valine <=> 3-Methyl-2-oxobutanoic acid. L-Valine + H2O + NAD+ <=> 3-Methyl-2-oxobutanoic acid + Ammonia + NADH + H+ (R01434, EC 1.4.1.9). Catalysed by leucine dehydrogenase: NLG42_11520.
  L-Isoleucine <=> (S)-3-Methyl-2-oxopentanoic acid. L-Isoleucine + NAD+ + H2O <=> (S)-3-Methyl-2-oxopentanoic acid + Ammonia + NADH + H+ (R02196, EC 1.4.1.9). Catalysed by leucine dehydrogenase: NLG42_11520.
  2-Oxoglutarate <=> Succinyl-CoA. 2-Oxoglutarate + CoA + NAD+ <=> Succinyl-CoA + CO2 + NADH + H+ (R08549, EC 1.2.1.105). Catalysed by 2-oxoglutarate dehydrogenase E1 component: NLG42_05915; dihydrolipoyl dehydrogenase: lpdA; 2-oxoglutarate dehydrogenase E2 component (dihydrolipoamide succinyltransferase): odhB (NLG42_05910), NLG42_23995.
  L-Glutamate <=> 2-Oxoglutarate. 2 L-Glutamate + NADP+ <=> L-Glutamine + 2-Oxoglutarate + NADPH + H+ (R00114, EC 1.4.1.13). Catalysed by glutamate synthase (NADPH) large chain: gltB (NLG42_11315); glutamate synthase (NADPH) small chain: NLG42_11310.
  L-Glutamate <=> L-Glutamyl 5-phosphate. ATP + L-Glutamate <=> ADP + L-Glutamyl 5-phosphate (R00239, EC 2.7.2.11). Catalysed by glutamate 5-kinase: proB (NLG42_17255).
  N-Acetyl-L-glutamate <=> N-Acetyl-L-glutamate 5-phosphate. ATP + N-Acetyl-L-glutamate <=> ADP + N-Acetyl-L-glutamate 5-phosphate (R02649, EC 2.7.2.8). Catalysed by acetylglutamate kinase: argB (NLG42_17245).
  Uroporphyrinogen I <=> Coproporphyrinogen I. Uroporphyrinogen I <=> Coproporphyrinogen I + 4 CO2 (R04972, EC 4.1.1.37). Catalysed by uroporphyrinogen decarboxylase: hemE.
  Protoporphyrin <=> Magnesium protoporphyrin. ATP + Protoporphyrin + Magnesium cation + H2O <=> ADP + Orthophosphate + Magnesium protoporphyrin + 2 H+ (R03877, EC 6.6.1.1). Catalysed by magnesium chelatase subunit I: NLG42_19260.
  Heme <=> Heme O. Heme + H2O + trans,trans-Farnesyl diphosphate <=> Heme O + Diphosphate (R07411, EC 2.5.1.141). Catalysed by heme o synthase: cyoE (NLG42_08020).
  Heme O <=> Heme A. Heme O + H2O + 2 Acceptor <=> Heme A + 2 Reduced acceptor (R07412, EC 1.17.99.9). Catalysed by heme a synthase: NLG42_23645.
  3-Phospho-D-glycerate <=> 3-Phospho-D-glyceroyl phosphate. ATP + 3-Phospho-D-glycerate <=> ADP + 3-Phospho-D-glyceroyl phosphate (R01512, EC 2.7.2.3). Catalysed by phosphoglycerate kinase: NLG42_04530.
  3-Phospho-D-glycerate <=> 3-Phosphonooxypyruvate. 3-Phospho-D-glycerate + NAD+ <=> 3-Phosphonooxypyruvate + NADH + H+ (R01513, EC 1.1.1.95). Catalysed by D-3-phosphoglycerate dehydrogenase / 2-oxoglutarate reductase: NLG42_03980, NLG42_12795.
  L-Serine <=> Pyruvate. L-Serine <=> Pyruvate + Ammonia (R00220, EC 4.3.1.17, 4.3.1.19). Catalysed by L-serine dehydratase: NLG42_22640; threonine dehydratase: ilvA (NLG42_09840), ilvA (NLG42_20510).
  L-Serine <=> O-Phospho-L-serine. O-Phospho-L-serine + H2O <=> L-Serine + Orthophosphate (R00582, EC 3.1.3.3). Catalysed by phosphoserine phosphatase: serB (NLG42_08300).
  O-Phospho-L-serine <=> 3-Phosphonooxypyruvate. O-Phospho-L-serine + 2-Oxoglutarate <=> 3-Phosphonooxypyruvate + L-Glutamate (R04173, EC 2.6.1.52). Catalysed by phosphoserine aminotransferase: serC (NLG42_12800).
  L-Serine <=> L-Cysteine. L-Serine + Hydrogen sulfide <=> L-Cysteine + H2O (R00891, EC 4.2.1.22). Catalysed by cystathionine beta-synthase: NLG42_09965, NLG42_13230.
  L-Serine <=> L-Cystathionine. L-Serine + L-Homocysteine <=> L-Cystathionine + H2O (R01290, EC 4.2.1.22). Catalysed by cystathionine beta-synthase: NLG42_09965, NLG42_13230.
  L-Cystathionine <=> L-Homocysteine. L-Cystathionine + H2O <=> L-Homocysteine + Ammonia + Pyruvate (R01286, EC 4.4.1.13). Catalysed by cysteine-S-conjugate beta-lyase: NLG42_03500.
  L-Homocysteine <=> L-Methionine. 5-Methyltetrahydrofolate + L-Homocysteine <=> Tetrahydrofolate + L-Methionine (R00946, EC 2.1.1.13). Catalysed by 5-methyltetrahydrofolate--homocysteine methyltransferase: NLG42_07265, metH (NLG42_07275).
  2-(2'-Methylthio)ethylmalic acid <=> 3-(2'-Methylthio)ethylmalic acid (R08620, EC 4.2.1.170). Catalysed by 3-isopropylmalate/(R)-2-methylmalate dehydratase large subunit: leuC.
  2-Oxo-5-methylthiopentanoic acid <=> Homomethionine. 2-Oxo-5-methylthiopentanoic acid + L-Amino acid <=> Homomethionine + 2-Oxo acid (R08622, EC 2.6.1.-). Catalysed by branched-chain amino acid aminotransferase: NLG42_00745, NLG42_22865.
  L-Homocysteine <=> L-Methionine. 5-Methyltetrahydropteroyltri-L-glutamate + L-Homocysteine <=> Tetrahydropteroyltri-L-glutamate + L-Methionine (R04405, EC 2.1.1.14). Catalysed by 5-methyltetrahydropteroyltriglutamate--homocysteine methyltransferase: metE (NLG42_07330).
  2-Phospho-D-glycerate <=> Phosphoenolpyruvate. 2-Phospho-D-glycerate <=> Phosphoenolpyruvate + H2O (R00658, EC 4.2.1.11). Catalysed by enolase 1/2/3: eno (NLG42_01685).
  2-Phospho-D-glycerate <=> 3-Phospho-D-glycerate (R01518, EC 5.4.2.12). Catalysed by 2,3-bisphosphoglycerate-independent phosphoglycerate mutase: gpmI (NLG42_08580).
  Ammonia <=> L-Glutamine. L-Glutamine + H2O <=> L-Glutamate + Ammonia (R00256, EC 3.5.1.2, 6.3.5.5). Catalysed by glutaminase: glsA (NLG42_06875); carbamoyl-phosphate synthase large subunit: carB; carbamoyl-phosphate synthase small subunit: carA.
  L-Proline <=> (S)-1-Pyrroline-5-carboxylate. L-Proline + NAD+ <=> (S)-1-Pyrroline-5-carboxylate + NADH + H+ (R01248, EC 1.5.1.2). Catalysed by pyrroline-5-carboxylate reductase: proC (NLG42_03995).
  L-Proline <=> (S)-1-Pyrroline-5-carboxylate. L-Proline + NADP+ <=> (S)-1-Pyrroline-5-carboxylate + NADPH + H+ (R01251, EC 1.5.1.2). Catalysed by pyrroline-5-carboxylate reductase: proC.
  L-Proline <=> (S)-1-Pyrroline-5-carboxylate. L-Proline + Quinone <=> (S)-1-Pyrroline-5-carboxylate + Hydroquinone (R01253, EC 1.5.5.2). Catalysed by proline dehydrogenase: NLG42_16670.
  ATP + Glycerol <=> ADP + sn-Glycerol 3-phosphate (R00847, EC 2.7.1.30). Catalysed by glycerol kinase: glpK (NLG42_23530).
  Links D-Glyceraldehyde and D-Glycerate. D-Glyceraldehyde + NAD+ + H2O <=> D-Glycerate + NADH + H+ (R01752, EC 1.2.1.3). Catalysed by aldehyde dehydrogenase (NAD+): NLG42_22660.
  CDP-diacylglycerol <=> Phosphatidylserine. CDP-diacylglycerol + L-Serine <=> CMP + Phosphatidylserine (R01800, EC 2.7.8.8). Catalysed by CDP-diacylglycerol---serine O-phosphatidyltransferase: NLG42_01405.
  Phosphatidylserine <=> Phosphatidylethanolamine. Phosphatidylserine <=> Phosphatidylethanolamine + CO2 (R02055, EC 4.1.1.65). Catalysed by phosphatidylserine decarboxylase: NLG42_13445.
  Phosphatidate <=> CDP-diacylglycerol. CTP + Phosphatidate <=> Diphosphate + CDP-diacylglycerol (R01799, EC 2.7.7.41). Catalysed by phosphatidate cytidylyltransferase: NLG42_13450.
  Phosphatidate <=> 1-Acyl-sn-glycerol 3-phosphate. Phosphatidate + CoA <=> 1-Acyl-sn-glycerol 3-phosphate + Acyl-CoA (R02241, EC 2.3.1.51). Catalysed by 1-acyl-sn-glycerol-3-phosphate acyltransferase: NLG42_04485, NLG42_04595.
  1,2-Diacyl-sn-glycerol <=> Phosphatidate. ATP + 1,2-Diacyl-sn-glycerol <=> ADP + Phosphatidate (R02240, EC 2.7.1.107). Catalysed by diacylglycerol kinase (ATP): NLG42_10840.
  Phosphatidylcholine <=> (9Z,12Z,15Z)-Octadecatrienoic acid. Phosphatidylcholine + H2O <=> 1-Acyl-sn-glycero-3-phosphocholine + (9Z,12Z,15Z)-Octadecatrienoic acid (R07859, EC 3.1.1.4). Catalysed by phospholipase A1/A2: NLG42_10435.
  Phosphatidylcholine <=> (9Z,12Z,15Z)-Octadecatrienoic acid. Phosphatidylcholine + H2O <=> 2-Acyl-sn-glycero-3-phosphocholine + (9Z,12Z,15Z)-Octadecatrienoic acid (R07860, EC 3.1.1.32). Catalysed by phospholipase A1/A2: NLG42_10435.
  ADP <=> ATP. ATP + NDP <=> ADP + Nucleoside triphosphate (R00331, EC 2.7.4.6). Catalysed by nucleoside-diphosphate kinase: NLG42_23930.
  L-Ornithine <=> L-Glutamate 5-semialdehyde. L-Ornithine + 2-Oxoglutarate <=> L-Glutamate 5-semialdehyde + L-Glutamate (R00667, EC 2.6.1.13). Catalysed by ornithine--oxo-acid transaminase: rocD (NLG42_22430).
  L-Glutamate 5-semialdehyde <=> L-Glutamyl 5-phosphate. L-Glutamate 5-semialdehyde + Orthophosphate + NADP+ <=> L-Glutamyl 5-phosphate + NADPH + H+ (R03313, EC 1.2.1.41). Catalysed by glutamate-5-semialdehyde dehydrogenase: NLG42_17260.
  N-Acetyl-L-glutamate 5-semialdehyde <=> N-Acetyl-L-glutamate 5-phosphate. N-Acetyl-L-glutamate 5-semialdehyde + Orthophosphate + NADP+ <=> N-Acetyl-L-glutamate 5-phosphate + NADPH + H+ (R03443, EC 1.2.1.38). Catalysed by N-acetyl-gamma-glutamyl-phosphate reductase: argC (NLG42_17270).
  sn-Glycerol 3-phosphate <=> Glycerone phosphate. sn-Glycerol 3-phosphate + NAD+ <=> Glycerone phosphate + NADH + H+ (R00842, EC 1.1.1.94). Catalysed by glycerol-3-phosphate dehydrogenase (NAD(P)+): NLG42_03705.
  sn-Glycerol 3-phosphate <=> Glycerone phosphate. sn-Glycerol 3-phosphate + NADP+ <=> Glycerone phosphate + NADPH + H+ (R00844, EC 1.1.1.94). Catalysed by glycerol-3-phosphate dehydrogenase (NAD(P)+): NLG42_03705.
  sn-Glycerol 3-phosphate <=> Glycerone phosphate. sn-Glycerol 3-phosphate + FAD <=> Glycerone phosphate + FADH2 (R00848, EC 1.1.5.3). Catalysed by glycerol-3-phosphate dehydrogenase: NLG42_23525.
  D-Ribulose 5-phosphate <=> D-Xylulose 5-phosphate (R01529, EC 5.1.3.1). Catalysed by ribulose-phosphate 3-epimerase: rpe (NLG42_06880).
  2-Polyprenyl-6-methoxy-1,4-benzoquinone <=> 2-Polyprenyl-3-methyl-6-methoxy-1,4-benzoquinone. 2-Polyprenyl-6-methoxy-1,4-benzoquinone + S-Adenosyl-L-methionine <=> 2-Polyprenyl-3-methyl-6-methoxy-1,4-benzoquinone + S-Adenosyl-L-homocysteine (R08774). Catalysed by demethylmenaquinone methyltransferase / 2-methoxy-6-polyprenyl-1,4-benzoquinol methylase: ubiE.
  D-Fructose 6-phosphate <=> D-Fructose 1,6-bisphosphate. ATP + D-Fructose 6-phosphate <=> ADP + D-Fructose 1,6-bisphosphate (R00756, EC 2.7.1.11). Catalysed by 6-phosphofructokinase 1: pfkA (NLG42_21110).
  D-Fructose 1,6-bisphosphate <=> Glycerone phosphate + D-Glyceraldehyde 3-phosphate (R01068, EC 4.1.2.13). Catalysed by fructose-bisphosphate aldolase, class I: NLG42_04400; fructose-bisphosphate aldolase, class II: fbaA (NLG42_07025).
  D-Glyceraldehyde 3-phosphate <=> Glycerone phosphate (R01015, EC 5.3.1.1). Catalysed by triosephosphate isomerase (TIM): tpiA (NLG42_14560).
  D-Glyceraldehyde 3-phosphate <=> 3-Phospho-D-glyceroyl phosphate. D-Glyceraldehyde 3-phosphate + Orthophosphate + NAD+ <=> 3-Phospho-D-glyceroyl phosphate + NADH + H+ (R01061, EC 1.2.1.12). Catalysed by glyceraldehyde 3-phosphate dehydrogenase (phosphorylating): NLG42_00080, gap (NLG42_01085), gap (NLG42_21105), NLG42_21700.
  D-Glyceraldehyde 3-phosphate + D-Fructose 6-phosphate <=> D-Erythrose 4-phosphate + D-Xylulose 5-phosphate. D-Fructose 6-phosphate + D-Glyceraldehyde 3-phosphate <=> D-Erythrose 4-phosphate + D-Xylulose 5-phosphate (R01067, EC 2.2.1.1). Catalysed by transketolase: NLG42_00235, NLG42_00245.
  D-Glyceraldehyde 3-phosphate + Sedoheptulose 7-phosphate <=> D-Xylulose 5-phosphate + D-Ribose 5-phosphate. Sedoheptulose 7-phosphate + D-Glyceraldehyde 3-phosphate <=> D-Ribose 5-phosphate + D-Xylulose 5-phosphate (R01641, EC 2.2.1.1). Catalysed by transketolase: NLG42_00235, NLG42_00245.
  D-Ribose 5-phosphate <=> 5-Phospho-alpha-D-ribose 1-diphosphate. ATP + D-Ribose 5-phosphate <=> AMP + 5-Phospho-alpha-D-ribose 1-diphosphate (R01049, EC 2.7.6.1). Catalysed by ribose-phosphate pyrophosphokinase: NLG42_05385.
  D-Ribose 5-phosphate <=> D-Ribulose 5-phosphate (R01056, EC 5.3.1.6). Catalysed by ribose 5-phosphate isomerase A: rpiA (NLG42_21885); ribose 5-phosphate isomerase B: rpiB (NLG42_04715).
  D-Glyceraldehyde 3-phosphate + Sedoheptulose 7-phosphate <=> D-Erythrose 4-phosphate + D-Fructose 6-phosphate. Sedoheptulose 7-phosphate + D-Glyceraldehyde 3-phosphate <=> D-Erythrose 4-phosphate + D-Fructose 6-phosphate (R08575, EC 2.2.1.2). Catalysed by transaldolase: fsa (NLG42_10360), fsa (NLG42_20980).
  D-Fructose 6-phosphate <=> D-Fructose 1,6-bisphosphate. D-Fructose 1,6-bisphosphate + H2O <=> D-Fructose 6-phosphate + Orthophosphate (R00762, EC 3.1.3.11). Catalysed by fructose-1,6-bisphosphatase I: fbp (NLG42_02570).
  2-Oxoadipate <=> Glutaryl-CoA. 2-Oxoadipate + CoA + NAD+ <=> Glutaryl-CoA + CO2 + NADH + H+ (R01933, EC 1.2.1.-). Catalysed by dihydrolipoyl dehydrogenase: lpdA; 2-oxoglutarate dehydrogenase E2 component (dihydrolipoamide succinyltransferase): odhB, NLG42_23995.
  Glutaryl-CoA <=> Crotonoyl-CoA. Glutaryl-CoA + Electron-transferring flavoprotein <=> Crotonoyl-CoA + Reduced electron-transferring flavoprotein + CO2 (R02488, EC 1.3.8.6). Catalysed by glutaryl-CoA dehydrogenase: NLG42_06085.
  Indole <=> L-Tryptophan. L-Serine + Indole <=> L-Tryptophan + H2O (R00674, EC 4.2.1.20). Catalysed by tryptophan synthase alpha chain: trpA; tryptophan synthase beta chain: trpB.
  L-Arginine <=> Agmatine. L-Arginine <=> Agmatine + CO2 (R00566, EC 4.1.1.19). Catalysed by arginine decarboxylase: NLG42_16680.
  Agmatine <=> N-Carbamoylputrescine. Agmatine + H2O <=> N-Carbamoylputrescine + Ammonia (R01416, EC 3.5.3.12). Catalysed by agmatine deiminase: NLG42_09130, NLG42_17185.
  Prephenate <=> 3-(4-Hydroxyphenyl)pyruvate. Prephenate + NAD+ <=> 3-(4-Hydroxyphenyl)pyruvate + CO2 + NADH + H+ (R01728, EC 1.3.1.12). Catalysed by prephenate dehydrogenase: NLG42_02470.
  Isocitrate <=> Oxalosuccinate. Isocitrate + NADP+ <=> Oxalosuccinate + NADPH + H+ (R01899, EC 1.1.1.42). Catalysed by isocitrate dehydrogenase: NLG42_11420.
  Oxalosuccinate <=> 2-Oxoglutarate. Oxalosuccinate <=> 2-Oxoglutarate + CO2 (R00268, EC 1.1.1.42). Catalysed by isocitrate dehydrogenase: NLG42_11420.
  (S)-Malate <=> Oxaloacetate. (S)-Malate + Quinone <=> Oxaloacetate + Hydroquinone (R00361, EC 1.1.5.4). Catalysed by malate dehydrogenase (quinone): NLG42_13105.
  (S)-Malate <=> Fumarate. (S)-Malate <=> Fumarate + H2O (R01082, EC 4.2.1.2). Catalysed by fumarate hydratase, class I: NLG42_04175; fumarate hydratase, class II: fumC (NLG42_22945).
  alpha-D-Glucose 6-phosphate <=> beta-D-Glucose 6-phosphate (R02739, EC 5.3.1.9). Catalysed by glucose-6-phosphate isomerase: pgi (NLG42_03640).
  beta-D-Glucose 6-phosphate <=> D-Glucono-1,5-lactone 6-phosphate. beta-D-Glucose 6-phosphate + NADP+ <=> D-Glucono-1,5-lactone 6-phosphate + NADPH + H+ (R02736, EC 1.1.1.363, 1.1.1.49). Catalysed by glucose-6-phosphate 1-dehydrogenase: zwf (NLG42_16045), zwf (NLG42_23055).
  D-Glucono-1,5-lactone 6-phosphate <=> 6-Phospho-D-gluconate. D-Glucono-1,5-lactone 6-phosphate + H2O <=> 6-Phospho-D-gluconate (R02035, EC 3.1.1.31). Catalysed by 6-phosphogluconolactonase: pgl (NLG42_16040), pgl (NLG42_23060); 6-phosphogluconolactonase: NLG42_12745.
  6-Phospho-D-gluconate <=> D-Ribulose 5-phosphate. 6-Phospho-D-gluconate + NADP+ <=> D-Ribulose 5-phosphate + CO2 + NADPH + H+ (R01528, EC 1.1.1.44). Catalysed by 6-phosphogluconate dehydrogenase: gndA (NLG42_16050), gndA (NLG42_23050).
  6-Phospho-D-gluconate <=> D-Ribulose 5-phosphate. 6-Phospho-D-gluconate + NAD+ <=> D-Ribulose 5-phosphate + CO2 + NADH + H+ (R10221, EC 1.1.1.343). Catalysed by 6-phosphogluconate dehydrogenase: gndA.
  beta-D-Glucose 6-phosphate <=> D-Glucono-1,5-lactone 6-phosphate. beta-D-Glucose 6-phosphate + NAD+ <=> D-Glucono-1,5-lactone 6-phosphate + NADH + H+ (R10907, EC 1.1.1.363). Catalysed by glucose-6-phosphate 1-dehydrogenase: zwf.
  alpha-D-Glucose 6-phosphate <=> beta-D-Fructose 6-phosphate (R02740, EC 5.3.1.9). Catalysed by glucose-6-phosphate isomerase: pgi.
  alpha-D-Glucose 6-phosphate <=> D-Fructose 6-phosphate (R13199, EC 5.3.1.9). Catalysed by glucose-6-phosphate isomerase: pgi.
  D-Glucose 6-phosphate <=> D-Glucose. ATP + D-Glucose <=> ADP + D-Glucose 6-phosphate (R00299, EC 2.7.1.2). Catalysed by glucokinase: NLG42_15385.
  D-Glucose 6-phosphate <=> D-Fructose 6-phosphate (R00771, EC 5.3.1.9). Catalysed by glucose-6-phosphate isomerase: pgi.
  Starch <=> Maltose + Dextrin. Starch <=> Dextrin + Maltose (R02112, EC 3.2.1.1). Catalysed by alpha-amylase: NLG42_06700.
  Maltodextrin <=> Maltose. Maltodextrin + H2O <=> Maltose (R11262, EC 3.2.1.1). Catalysed by alpha-amylase: NLG42_06700.
  Succinate <=> Succinyl-CoA. ATP + Succinate + CoA <=> ADP + Orthophosphate + Succinyl-CoA (R00405, EC 6.2.1.5). Catalysed by succinyl-CoA synthetase alpha subunit: sucD (NLG42_15600); succinyl-CoA synthetase beta subunit: sucC (NLG42_11320).
  Succinate <=> Fumarate. Quinone + Succinate <=> Hydroquinone + Fumarate (R02164, EC 1.3.5.1). Catalysed by succinate dehydrogenase flavoprotein subunit: NLG42_03310, NLG42_15235; succinate dehydrogenase iron-sulfur subunit: NLG42_03305, NLG42_15230; succinate dehydrogenase cytochrome b subunit: NLG42_03315.
  L-Threonine <=> Glycine. L-Threonine <=> Glycine + Acetaldehyde (R00751, EC 4.1.2.48). Catalysed by threonine aldolase: NLG42_13215.
  L-Threonine <=> 2-Oxobutanoate. L-Threonine <=> 2-Oxobutanoate + Ammonia (R00996, EC 4.3.1.19). Catalysed by threonine dehydratase: ilvA.
  Links Echinenone and 3'-Hydroxyechinenone. Echinenone + 2 Reduced ferredoxin + H+ + Oxygen <=> 3'-Hydroxyechinenone + 2 Oxidized ferredoxin + H2O (R07561, EC 1.14.15.24). Catalysed by beta-carotene 3-hydroxylase: NLG42_00350.
  Links 3'-Hydroxyechinenone and Adonixanthin. 3'-Hydroxyechinenone + 2 Reduced ferredoxin + H+ + Oxygen <=> Adonixanthin + 2 Oxidized ferredoxin + H2O (R07569, EC 1.14.15.24). Catalysed by beta-carotene 3-hydroxylase: NLG42_00350.
  Echinenone <=> 3-Hydroxyechinenone. Echinenone + 2 Reduced ferredoxin + H+ + Oxygen <=> 3-Hydroxyechinenone + 2 Oxidized ferredoxin + H2O (R07562, EC 1.14.15.24). Catalysed by beta-carotene 3-hydroxylase: NLG42_00350.
  3-Hydroxyechinenone <=> Adonixanthin. 3-Hydroxyechinenone + 2 Reduced ferredoxin + H+ + Oxygen <=> Adonixanthin + 2 Oxidized ferredoxin + H2O (R07570, EC 1.14.15.24). Catalysed by beta-carotene 3-hydroxylase: NLG42_00350.
  Penicillin <=> 6-Aminopenicillanate. Penicillin + H2O <=> Carboxylate + 6-Aminopenicillanate (R02170, EC 3.5.1.11). Catalysed by penicillin G amidase: NLG42_02380.
  Fe-coproporphyrin III <=> Coproporphyrin III. Fe-coproporphyrin III + 2 H+ <=> Coproporphyrin III + Fe2+ (R11329, EC 4.99.1.9). Catalysed by protoporphyrin/coproporphyrin ferrochelatase: hemH.
  Aminofructose 6-phosphate <=> Iminoerythrose 4-phosphate. Aminofructose 6-phosphate + D-Ribose 5-phosphate <=> Iminoerythrose 4-phosphate + Sedoheptulose 7-phosphate (R06590, EC 2.2.1.1). Catalysed by transketolase: NLG42_00235, NLG42_00245.
  AMP <=> ADP. ATP + AMP <=> 2 ADP (R00127, EC 2.7.4.3). Catalysed by adenylate kinase: NLG42_01950, NLG42_02175.
  IMP <=> 1-(5'-Phosphoribosyl)-5-formamido-4-imidazolecarboxamide. IMP + H2O <=> 1-(5'-Phosphoribosyl)-5-formamido-4-imidazolecarboxamide (R01127, EC 3.5.4.10). Catalysed by phosphoribosylaminoimidazolecarboxamide formyltransferase / IMP cyclohydrolase: purH (NLG42_07005).
  IMP <=> Xanthosine 5'-phosphate. IMP + NAD+ + H2O <=> Xanthosine 5'-phosphate + NADH + H+ (R01130, EC 1.1.1.205). Catalysed by IMP dehydrogenase: guaB (NLG42_11600).
  Xanthosine 5'-phosphate <=> Xanthine. Xanthosine 5'-phosphate + Diphosphate <=> Xanthine + 5-Phospho-alpha-D-ribose 1-diphosphate (R02142, EC 2.4.2.8). Catalysed by hypoxanthine phosphoribosyltransferase: hpt (NLG42_01955).
  Xanthosine 5'-phosphate <=> Xanthosine. Xanthosine 5'-phosphate + H2O <=> Xanthosine + Orthophosphate (R02719, EC 3.1.3.5). Catalysed by 5'-nucleotidase: NLG42_14705; 5'/3'-nucleotidase: surE (NLG42_06860).
  Xanthosine <=> Xanthine. Xanthosine + Orthophosphate <=> Xanthine + alpha-D-Ribose 1-phosphate (R02297, EC 2.4.2.1). Catalysed by purine-nucleoside phosphorylase: NLG42_01095.
  L-Asparagine <=> L-Aspartate. L-Asparagine + H2O <=> L-Aspartate + Ammonia (R00485, EC 3.5.1.1). Catalysed by L-asparaginase: NLG42_06025.
  Sulfate <=> Adenylyl sulfate. ATP + Sulfate <=> Diphosphate + Adenylyl sulfate (R00529, EC 2.7.7.4). Catalysed by sulfate adenylyltransferase subunit 1: NLG42_07240; sulfate adenylyltransferase subunit 2: NLG42_07235.
  L-Asparagine <=> L-Aspartate. ATP + L-Aspartate + L-Glutamine + H2O <=> AMP + Diphosphate + L-Asparagine + L-Glutamate (R00578, EC 6.3.5.4). Catalysed by asparagine synthase (glutamine-hydrolysing): asnB (NLG42_11780), asnB (NLG42_11785).
  N-Acetylornithine <=> L-Ornithine. N-Acetylornithine + H2O <=> Acetate + L-Ornithine (R00669, EC 3.5.1.16). Catalysed by acetylornithine deacetylase: NLG42_17240.
  Ethanol <=> Acetaldehyde. Ethanol + NADP+ <=> Acetaldehyde + NADPH + H+ (R00746, EC 1.1.1.2). Catalysed by alcohol dehydrogenase (NADP+): NLG42_15300.
  Ethanol <=> Acetaldehyde. Ethanol + NAD+ <=> Acetaldehyde + NADH + H+ (R00754, EC 1.1.1.1). Catalysed by alcohol dehydrogenase, propanol-preferring: adhP (NLG42_16485), NLG42_18680.
  5-Phosphoribosylamine <=> 5-Phospho-alpha-D-ribose 1-diphosphate. 5-Phosphoribosylamine + Diphosphate + L-Glutamate <=> L-Glutamine + 5-Phospho-alpha-D-ribose 1-diphosphate + H2O (R01072, EC 2.4.2.14). Catalysed by amidophosphoribosyltransferase: NLG42_05405.
  L-Leucine <=> 4-Methyl-2-oxopentanoate. L-Leucine + H2O + NAD+ <=> 4-Methyl-2-oxopentanoate + Ammonia + NADH + H+ (R01088, EC 1.4.1.9). Catalysed by leucine dehydrogenase: NLG42_11520.
  L-Leucine <=> 4-Methyl-2-oxopentanoate. L-Leucine + 2-Oxoglutarate <=> 4-Methyl-2-oxopentanoate + L-Glutamate (R01090, EC 2.6.1.42). Catalysed by branched-chain amino acid aminotransferase: NLG42_00745, NLG42_22865.
  Butanoyl-CoA <=> Crotonoyl-CoA. Butanoyl-CoA + NAD+ <=> Crotonoyl-CoA + NADH + H+ (R01171, EC 1.3.1.44). Catalysed by enoyl-[acyl-carrier protein] reductase / trans-2-enoyl-CoA reductase (NAD+): NLG42_14750.
  Butanoyl-CoA <=> Crotonoyl-CoA. Butanoyl-CoA + FAD <=> FADH2 + Crotonoyl-CoA (R01175, EC 1.3.3.6). Catalysed by acyl-CoA oxidase: NLG42_17090.
  alpha-D-Glucose <=> beta-D-Glucose (R01602, EC 5.1.3.3). Catalysed by aldose 1-epimerase: NLG42_05175, NLG42_05205.
  beta-D-Glucose <=> beta-D-Glucose 6-phosphate. ATP + beta-D-Glucose <=> ADP + beta-D-Glucose 6-phosphate (R01600, EC 2.7.1.2). Catalysed by glucokinase: NLG42_15385.
  alpha-D-Glucose <=> alpha-D-Glucose 6-phosphate. ATP + alpha-D-Glucose <=> ADP + alpha-D-Glucose 6-phosphate (R01786, EC 2.7.1.2). Catalysed by glucokinase: NLG42_15385.
  N-Acetylornithine <=> N-Acetyl-L-glutamate 5-semialdehyde. N-Acetylornithine + 2-Oxoglutarate <=> N-Acetyl-L-glutamate 5-semialdehyde + L-Glutamate (R02283, EC 2.6.1.11). Catalysed by acetylornithine/N-succinyldiaminopimelate aminotransferase: NLG42_13410, NLG42_17265.
  Prunasin <=> Mandelonitrile. Prunasin + H2O <=> Mandelonitrile + D-Glucose (R02558, EC 3.2.1.21). Catalysed by beta-glucosidase: NLG42_07545, bglX, NLG42_17080, NLG42_17825, NLG42_17905, NLG42_19740; beta-glucosidase: NLG42_23355.
  (R,R)-Butane-2,3-diol <=> (R)-Acetoin. (R,R)-Butane-2,3-diol + NAD+ <=> (R)-Acetoin + NADH + H+ (R02946, EC 1.1.1.4). Catalysed by meso-butanediol dehydrogenase / (S,S)-butanediol dehydrogenase / diacetyl reductase: NLG42_16120.
  Prunasin <=> Amygdalin. Prunasin + D-Glucose <=> Amygdalin + H2O (R02985, EC 3.2.1.21). Catalysed by beta-glucosidase: NLG42_07545, bglX, NLG42_17080, NLG42_17825, NLG42_17905, NLG42_19740; beta-glucosidase: NLG42_23355.
  (S)-3-Hydroxybutanoyl-CoA <=> Crotonoyl-CoA. (S)-3-Hydroxybutanoyl-CoA <=> Crotonoyl-CoA + H2O (R03026, EC 4.2.1.150). Catalysed by short-chain-enoyl-CoA hydratase: NLG42_04320.
  (S,S)-Butane-2,3-diol <=> (S)-Acetoin. (S,S)-Butane-2,3-diol + NAD+ <=> (S)-Acetoin + NADH + H+ (R03707, EC 1.1.1.76). Catalysed by meso-butanediol dehydrogenase / (S,S)-butanediol dehydrogenase / diacetyl reductase: NLG42_16120.
  5-Phosphoribosylamine <=> 5'-Phosphoribosylglycinamide. ATP + 5-Phosphoribosylamine + Glycine <=> ADP + Orthophosphate + 5'-Phosphoribosylglycinamide (R04144, EC 6.3.4.13). Catalysed by phosphoribosylamine---glycine ligase: purD (NLG42_04815).
  5'-Phosphoribosylglycinamide <=> 5'-Phosphoribosyl-N-formylglycinamide. 10-Formyltetrahydrofolate + 5'-Phosphoribosylglycinamide <=> Tetrahydrofolate + 5'-Phosphoribosyl-N-formylglycinamide (R04325, EC 2.1.2.2). Catalysed by phosphoribosylglycinamide formyltransferase 1: purN (NLG42_05445).
  5'-Phosphoribosyl-N-formylglycinamide <=> 2-(Formamido)-N1-(5'-phosphoribosyl)acetamidine. ATP + 5'-Phosphoribosyl-N-formylglycinamide + L-Glutamine + H2O <=> ADP + Orthophosphate + 2-(Formamido)-N1-(5'-phosphoribosyl)acetamidine + L-Glutamate (R04463, EC 6.3.5.3). Catalysed by phosphoribosylformylglycinamidine synthase: purL (NLG42_21830), purL (NLG42_22705).
  2-(Formamido)-N1-(5'-phosphoribosyl)acetamidine <=> Aminoimidazole ribotide. ATP + 2-(Formamido)-N1-(5'-phosphoribosyl)acetamidine <=> ADP + Orthophosphate + Aminoimidazole ribotide (R04208, EC 6.3.3.1). Catalysed by phosphoribosylformylglycinamidine cyclo-ligase: NLG42_12200.
  Aminoimidazole ribotide <=> 5-Carboxyamino-1-(5-phospho-D-ribosyl)imidazole. ATP + Aminoimidazole ribotide + HCO3- <=> ADP + Orthophosphate + 5-Carboxyamino-1-(5-phospho-D-ribosyl)imidazole (R07404, EC 6.3.4.18). Catalysed by 5-(carboxyamino)imidazole ribonucleotide synthase: NLG42_01965.
  5-Carboxyamino-1-(5-phospho-D-ribosyl)imidazole <=> 1-(5-Phospho-D-ribosyl)-5-amino-4-imidazolecarboxylate (R07405, EC 5.4.99.18). Catalysed by 5-(carboxyamino)imidazole ribonucleotide mutase: purE (NLG42_01980).
  1-(5-Phospho-D-ribosyl)-5-amino-4-imidazolecarboxylate <=> 1-(5'-Phosphoribosyl)-5-amino-4-(N-succinocarboxamide)-imidazole. ATP + 1-(5-Phospho-D-ribosyl)-5-amino-4-imidazolecarboxylate + L-Aspartate <=> ADP + Orthophosphate + 1-(5'-Phosphoribosyl)-5-amino-4-(N-succinocarboxamide)-imidazole (R04591, EC 6.3.2.6). Catalysed by phosphoribosylaminoimidazole-succinocarboxamide synthase: NLG42_14855.
  1-(5'-Phosphoribosyl)-5-amino-4-(N-succinocarboxamide)-imidazole <=> 1-(5'-Phosphoribosyl)-5-amino-4-imidazolecarboxamide. 1-(5'-Phosphoribosyl)-5-amino-4-(N-succinocarboxamide)-imidazole <=> Fumarate + 1-(5'-Phosphoribosyl)-5-amino-4-imidazolecarboxamide (R04559, EC 4.3.2.2). Catalysed by adenylosuccinate lyase: purB (NLG42_24120).
  1-(5'-Phosphoribosyl)-5-amino-4-imidazolecarboxamide <=> 1-(5'-Phosphoribosyl)-5-formamido-4-imidazolecarboxamide. 10-Formyltetrahydrofolate + 1-(5'-Phosphoribosyl)-5-amino-4-imidazolecarboxamide <=> Tetrahydrofolate + 1-(5'-Phosphoribosyl)-5-formamido-4-imidazolecarboxamide (R04560, EC 2.1.2.3). Catalysed by phosphoribosylaminoimidazolecarboxamide formyltransferase / IMP cyclohydrolase: purH.
  5'-Phosphoribosylglycinamide <=> 5'-Phosphoribosyl-N-formylglycinamide. Formate + ATP + 5'-Phosphoribosylglycinamide <=> ADP + Orthophosphate + 5'-Phosphoribosyl-N-formylglycinamide (R06974, EC 6.3.1.21). Catalysed by phosphoribosylglycinamide formyltransferase 2: purT (NLG42_08460).
  2-Octaprenyl-6-methoxy-1,4-benzoquinone <=> 2-Octaprenyl-3-methyl-6-methoxy-1,4-benzoquinone. 2-Octaprenyl-6-methoxy-1,4-benzoquinone + S-Adenosyl-L-methionine <=> 2-Octaprenyl-3-methyl-6-methoxy-1,4-benzoquinone + S-Adenosyl-L-homocysteine (R04990). Catalysed by demethylmenaquinone methyltransferase / 2-methoxy-6-polyprenyl-1,4-benzoquinol methylase: ubiE.
  meso-2,3-Butanediol <=> (R)-Acetoin. meso-2,3-Butanediol + NAD+ <=> (R)-Acetoin + NADH + H+ (R10505, EC 1.1.1.-). Catalysed by meso-butanediol dehydrogenase / (S,S)-butanediol dehydrogenase / diacetyl reductase: NLG42_16120.
  D-Fructose <=> D-Fructose 6-phosphate. ATP + D-Fructose <=> ADP + D-Fructose 6-phosphate (R00760, EC 2.7.1.4). Catalysed by fructokinase: NLG42_16205, NLG42_21190.
  Sucrose <=> D-Fructose. Sucrose + H2O <=> D-Fructose + D-Glucose (R00801, EC 3.2.1.20). Catalysed by alpha-glucosidase: NLG42_14980, NLG42_16170, NLG42_19200.
  (S)-3-Methyl-2-oxopentanoic acid + Enzyme N6-(lipoyl)lysine <=> [Dihydrolipoyllysine-residue (2-methylpropanoyl)transferase] S-(2-methylbutanoyl)dihydrolipoyllysine + CO2 (R04225, EC 1.2.4.4). Catalysed by 2-oxoisovalerate dehydrogenase E1 component: NLG42_15480.
  Enzyme N6-(dihydrolipoyl)lysine + NAD+ <=> Enzyme N6-(lipoyl)lysine + NADH + H+ (R07618, EC 1.8.1.4). Catalysed by dihydrolipoyl dehydrogenase: lpdA.

Other genes on the map:
  NLG42_17200: carbon-nitrogen hydrolase [K12251; EC 3.5.1.53]

Modules complete in this genome:
  Lysine biosynthesis, DAP aminotransferase pathway, aspartate => lysine (M00527)
  Valine/isoleucine biosynthesis, pyruvate => valine / 2-oxobutanoate => isoleucine (M00019)
  Tryptophan biosynthesis, chorismate => tryptophan (M00023)
  C10-C20 isoprenoid biosynthesis, bacteria (M00364)
  Histidine biosynthesis, PRPP => histidine (M00026)
  Glyoxylate cycle (M00012)
  Pantothenate biosynthesis, valine/L-aspartate => pantothenate (M00119)
  Threonine biosynthesis, aspartate => homoserine => threonine (M00018)
  Heme biosynthesis, plants and bacteria, glutamate => heme (M00121)
  Leucine biosynthesis, 2-oxoisovalerate => 2-oxoisocaproate (M00432)
  dTDP-L-Rha biosynthesis, Glc-1P => dTDP-L-Rha (M00793)
  Zeaxanthin biosynthesis, lycopene => beta-carotene => zeaxanthin (M01045)

Related pathways:
  Glycolysis / Gluconeogenesis; Citrate cycle (TCA cycle); Pentose phosphate pathway; Ascorbate and aldarate metabolism; Mycolic acid biosynthesis; Ubiquinone and other terpenoid-quinone biosynthesis; Arginine biosynthesis; Purine metabolism; Alanine, aspartate and glutamate metabolism; Glycine, serine and threonine metabolism; Monobactam biosynthesis; Cysteine and methionine metabolism; Valine, leucine and isoleucine degradation; Valine, leucine and isoleucine biosynthesis; Lysine biosynthesis; Carbapenem biosynthesis; Histidine metabolism; Tryptophan metabolism; Phenylalanine, tyrosine and tryptophan biosynthesis; Novobiocin biosynthesis; Phenazine biosynthesis; Phosphonate and phosphinate metabolism; Cyanoamino acid metabolism; Starch and sucrose metabolism; Streptomycin biosynthesis; Polyketide sugar unit biosynthesis; Acarbose and validamycin biosynthesis; Glycerophospholipid metabolism; alpha-Linolenic acid metabolism; Glyoxylate and dicarboxylate metabolism; Butanoate metabolism; Riboflavin metabolism; Pantothenate and CoA biosynthesis; Porphyrin metabolism; Terpenoid backbone biosynthesis; Carotenoid biosynthesis; Biosynthesis of various plant secondary metabolites
